# Biosynthesis of secondary metabolites - Xanthomonas dyei (part 3 of 3)
KEGG pathway xdy01110
Organism: Xanthomonas dyei (Prokaryotes > Bacteria > other Gammaproteobacteria > Xanthomonas)
Projected from a reference pathway through KEGG orthologs, so not all of it need apply to this organism.

[Further reactions]
L-Glutamate 5-semialdehyde <=> L-Glutamyl 5-phosphate. L-Glutamate 5-semialdehyde + Orthophosphate + NADP+ <=> L-Glutamyl 5-phosphate + NADPH + H+ (R03313, EC 1.2.1.41). Catalysed by glutamate-5-semialdehyde dehydrogenase: NYR95_12705.
N-Acetyl-L-glutamate 5-semialdehyde <=> N-Acetyl-L-glutamate 5-phosphate. N-Acetyl-L-glutamate 5-semialdehyde + Orthophosphate + NADP+ <=> N-Acetyl-L-glutamate 5-phosphate + NADPH + H+ (R03443, EC 1.2.1.38). Catalysed by N-acetyl-gamma-glutamyl-phosphate reductase: argC (NYR95_12730).
S-Adenosylmethioninamine + Putrescine <=> Spermidine. S-Adenosylmethioninamine + Putrescine <=> 5'-Methylthioadenosine + Spermidine (R01920, EC 2.5.1.16). Catalysed by spermidine synthase: NYR95_09460, speE (NYR95_20735).
sn-Glycerol 3-phosphate <=> Glycerone phosphate. sn-Glycerol 3-phosphate + NAD+ <=> Glycerone phosphate + NADH + H+ (R00842, EC 1.1.1.94). Catalysed by glycerol-3-phosphate dehydrogenase (NAD(P)+): NYR95_01255.
sn-Glycerol 3-phosphate <=> Glycerone phosphate. sn-Glycerol 3-phosphate + NADP+ <=> Glycerone phosphate + NADPH + H+ (R00844, EC 1.1.1.94). Catalysed by glycerol-3-phosphate dehydrogenase (NAD(P)+): NYR95_01255.
sn-Glycerol 3-phosphate <=> Glycerone phosphate. sn-Glycerol 3-phosphate + FAD <=> Glycerone phosphate + FADH2 (R00848, EC 1.1.5.3). Catalysed by glycerol-3-phosphate dehydrogenase: glpD (NYR95_02070).
sn-Glycerol 3-phosphate <=> 1-Acyl-sn-glycerol 3-phosphate. sn-Glycerol 3-phosphate + Acyl-CoA <=> 1-Acyl-sn-glycerol 3-phosphate + CoA (R00851, EC 2.3.1.15). Catalysed by glycerol-3-phosphate O-acyltransferase: plsB (NYR95_22440).
D-Ribulose 5-phosphate <=> D-Xylulose 5-phosphate (R01529, EC 5.1.3.1). Catalysed by ribulose-phosphate 3-epimerase: rpe (NYR95_02830).
2-Polyprenyl-6-methoxyphenol <=> 2-Polyprenyl-6-methoxy-1,4-benzoquinone. 2-Polyprenyl-6-methoxyphenol + Oxygen <=> 2-Polyprenyl-6-methoxy-1,4-benzoquinone + H2O (R08773, EC 1.14.13.-). Catalysed by 2-octaprenyl-6-methoxyphenol hydroxylase: ubiH.
2-Polyprenyl-6-methoxy-1,4-benzoquinone <=> 2-Polyprenyl-3-methyl-6-methoxy-1,4-benzoquinone. 2-Polyprenyl-6-methoxy-1,4-benzoquinone + S-Adenosyl-L-methionine <=> 2-Polyprenyl-3-methyl-6-methoxy-1,4-benzoquinone + S-Adenosyl-L-homocysteine (R08774). Catalysed by demethylmenaquinone methyltransferase / 2-methoxy-6-polyprenyl-1,4-benzoquinol methylase: ubiE.
2-Polyprenyl-3-methyl-6-methoxy-1,4-benzoquinone <=> 2-Polyprenyl-3-methyl-5-hydroxy-6-methoxy-1,4-benzoquinone. 2-Polyprenyl-3-methyl-6-methoxy-1,4-benzoquinone + Reduced acceptor + Oxygen <=> 2-Polyprenyl-3-methyl-5-hydroxy-6-methoxy-1,4-benzoquinone + Acceptor + H2O (R08775, EC 1.14.13.-). Catalysed by 3-demethoxyubiquinol 3-hydroxylase: NYR95_05050; 3-demethoxyubiquinol 3-hydroxylase: coq7.
D-Fructose 6-phosphate <=> D-Fructose 1,6-bisphosphate. ATP + D-Fructose 6-phosphate <=> ADP + D-Fructose 1,6-bisphosphate (R00756, EC 2.7.1.11). Catalysed by ATP-dependent phosphofructokinase / diphosphate-dependent phosphofructokinase: NYR95_18085.
D-Fructose 1,6-bisphosphate <=> Glycerone phosphate + D-Glyceraldehyde 3-phosphate (R01068, EC 4.1.2.13). Catalysed by fructose-bisphosphate aldolase, class I: NYR95_17460.
D-Glyceraldehyde 3-phosphate <=> Glycerone phosphate (R01015, EC 5.3.1.1). Catalysed by triosephosphate isomerase (TIM): tpiA (NYR95_14635).
D-Glyceraldehyde 3-phosphate <=> 3-Phospho-D-glyceroyl phosphate. D-Glyceraldehyde 3-phosphate + Orthophosphate + NAD+ <=> 3-Phospho-D-glyceroyl phosphate + NADH + H+ (R01061, EC 1.2.1.12). Catalysed by glyceraldehyde 3-phosphate dehydrogenase (phosphorylating): gap (NYR95_17505).
D-Glyceraldehyde 3-phosphate + D-Fructose 6-phosphate <=> D-Erythrose 4-phosphate + D-Xylulose 5-phosphate. D-Fructose 6-phosphate + D-Glyceraldehyde 3-phosphate <=> D-Erythrose 4-phosphate + D-Xylulose 5-phosphate (R01067, EC 2.2.1.1). Catalysed by transketolase: tkt (NYR95_17650).
D-Glyceraldehyde 3-phosphate + Sedoheptulose 7-phosphate <=> D-Xylulose 5-phosphate + D-Ribose 5-phosphate. Sedoheptulose 7-phosphate + D-Glyceraldehyde 3-phosphate <=> D-Ribose 5-phosphate + D-Xylulose 5-phosphate (R01641, EC 2.2.1.1). Catalysed by transketolase: tkt.
D-Ribose 5-phosphate <=> 5-Phospho-alpha-D-ribose 1-diphosphate. ATP + D-Ribose 5-phosphate <=> AMP + 5-Phospho-alpha-D-ribose 1-diphosphate (R01049, EC 2.7.6.1). Catalysed by ribose-phosphate pyrophosphokinase: NYR95_05435.
D-Ribose 5-phosphate <=> D-Ribulose 5-phosphate (R01056, EC 5.3.1.6). Catalysed by ribose 5-phosphate isomerase A: rpiA (NYR95_17945); ribose 5-phosphate isomerase B: NYR95_00975.
D-Glyceraldehyde 3-phosphate + Sedoheptulose 7-phosphate <=> D-Erythrose 4-phosphate + D-Fructose 6-phosphate. Sedoheptulose 7-phosphate + D-Glyceraldehyde 3-phosphate <=> D-Erythrose 4-phosphate + D-Fructose 6-phosphate (R08575, EC 2.2.1.2). Catalysed by transaldolase: tal (NYR95_05205).
D-Fructose 6-phosphate <=> D-Fructose 1,6-bisphosphate. D-Fructose 1,6-bisphosphate + H2O <=> D-Fructose 6-phosphate + Orthophosphate (R00762, EC 3.1.3.11). Catalysed by fructose-1,6-bisphosphatase I: NYR95_00655.
D-Fructose 6-phosphate <=> D-Fructose 1,6-bisphosphate. Diphosphate + D-Fructose 6-phosphate <=> Orthophosphate + D-Fructose 1,6-bisphosphate (R00764, EC 2.7.1.90). Catalysed by ATP-dependent phosphofructokinase / diphosphate-dependent phosphofructokinase: NYR95_18085.
L-2-Aminoadipate <=> 2-Oxoadipate. L-2-Aminoadipate + 2-Oxoglutarate <=> 2-Oxoadipate + L-Glutamate (R01939, EC 2.6.1.39). Catalysed by 2-aminoadipate transaminase: NYR95_10765.
2-Oxoadipate <=> Glutaryl-CoA. 2-Oxoadipate + CoA + NAD+ <=> Glutaryl-CoA + CO2 + NADH + H+ (R01933, EC 1.2.1.-). Catalysed by dihydrolipoyl dehydrogenase: lpdA; 2-oxoglutarate dehydrogenase E2 component (dihydrolipoamide succinyltransferase): sucB.
Glutaryl-CoA <=> Crotonoyl-CoA. Glutaryl-CoA + Electron-transferring flavoprotein <=> Crotonoyl-CoA + Reduced electron-transferring flavoprotein + CO2 (R02488, EC 1.3.8.6). Catalysed by glutaryl-CoA dehydrogenase: NYR95_08915.
Indole <=> L-Tryptophan. L-Serine + Indole <=> L-Tryptophan + H2O (R00674, EC 4.2.1.20). Catalysed by tryptophan synthase alpha chain: trpA; tryptophan synthase beta chain: trpB.
S-Adenosyl-L-methionine <=> S-Adenosylmethioninamine. S-Adenosyl-L-methionine + H+ <=> S-Adenosylmethioninamine + CO2 (R00178, EC 4.1.1.50). Catalysed by S-adenosylmethionine decarboxylase: speD (NYR95_02935).
L-Arginine <=> Urea + L-Ornithine. L-Arginine + H2O <=> L-Ornithine + Urea (R00551, EC 3.5.3.1). Catalysed by arginase: rocF (NYR95_21065).
L-Arginine <=> Agmatine. L-Arginine <=> Agmatine + CO2 (R00566, EC 4.1.1.19). Catalysed by arginine decarboxylase: speA (NYR95_20730).
Prephenate <=> 3-(4-Hydroxyphenyl)pyruvate. Prephenate + NAD+ <=> 3-(4-Hydroxyphenyl)pyruvate + CO2 + NADH + H+ (R01728, EC 1.3.1.12). Catalysed by prephenate dehydrogenase: NYR95_09070.
Isocitrate <=> 2-Oxoglutarate. Isocitrate + NAD+ <=> 2-Oxoglutarate + CO2 + NADH + H+ (R00709, EC 1.1.1.41). Catalysed by isocitrate dehydrogenase (NAD+): NYR95_05920.
Isocitrate <=> Oxalosuccinate. Isocitrate + NADP+ <=> Oxalosuccinate + NADPH + H+ (R01899, EC 1.1.1.42). Catalysed by isocitrate dehydrogenase: NYR95_20315.
Oxalosuccinate <=> 2-Oxoglutarate. Oxalosuccinate <=> 2-Oxoglutarate + CO2 (R00268, EC 1.1.1.42). Catalysed by isocitrate dehydrogenase: NYR95_20315.
(S)-Malate <=> Fumarate. (S)-Malate <=> Fumarate + H2O (R01082, EC 4.2.1.2). Catalysed by fumarate hydratase, class I: NYR95_08850; fumarate hydratase, class II: NYR95_09155.
D-Glucose 1-phosphate <=> alpha-D-Glucose 6-phosphate (R00959, EC 5.4.2.2). Catalysed by phosphomannomutase / phosphoglucomutase: NYR95_18765, NYR95_20670.
alpha-D-Glucose 6-phosphate <=> beta-D-Glucose 6-phosphate (R02739, EC 5.1.3.15, 5.3.1.9). Catalysed by glucose-6-phosphate 1-epimerase: NYR95_22620; glucose-6-phosphate isomerase: pgi (NYR95_10405).
beta-D-Glucose 6-phosphate <=> D-Glucono-1,5-lactone 6-phosphate. beta-D-Glucose 6-phosphate + NADP+ <=> D-Glucono-1,5-lactone 6-phosphate + NADPH + H+ (R02736, EC 1.1.1.363, 1.1.1.49). Catalysed by glucose-6-phosphate 1-dehydrogenase: zwf (NYR95_12110), zwf (NYR95_21490).
D-Glucono-1,5-lactone 6-phosphate <=> 6-Phospho-D-gluconate. D-Glucono-1,5-lactone 6-phosphate + H2O <=> 6-Phospho-D-gluconate (R02035, EC 3.1.1.31). Catalysed by 6-phosphogluconolactonase: pgl (NYR95_12120).
6-Phospho-D-gluconate <=> D-Ribulose 5-phosphate. 6-Phospho-D-gluconate + NADP+ <=> D-Ribulose 5-phosphate + CO2 + NADPH + H+ (R01528, EC 1.1.1.44). Catalysed by 6-phosphogluconate dehydrogenase: gnd (NYR95_04045).
6-Phospho-D-gluconate <=> D-Ribulose 5-phosphate. 6-Phospho-D-gluconate + NAD+ <=> D-Ribulose 5-phosphate + CO2 + NADH + H+ (R10221, EC 1.1.1.343). Catalysed by 6-phosphogluconate dehydrogenase: gnd.
beta-D-Glucose 6-phosphate <=> D-Glucono-1,5-lactone 6-phosphate. beta-D-Glucose 6-phosphate + NAD+ <=> D-Glucono-1,5-lactone 6-phosphate + NADH + H+ (R10907, EC 1.1.1.363). Catalysed by glucose-6-phosphate 1-dehydrogenase: zwf.
alpha-D-Glucose 6-phosphate <=> beta-D-Fructose 6-phosphate (R02740, EC 5.3.1.9). Catalysed by glucose-6-phosphate isomerase: pgi.
alpha-D-Glucose 6-phosphate <=> D-Fructose 6-phosphate (R13199, EC 5.3.1.9). Catalysed by glucose-6-phosphate isomerase: pgi.
D-Glucose 1-phosphate <=> D-Glucose 6-phosphate (R08639, EC 5.4.2.2). Catalysed by phosphomannomutase / phosphoglucomutase: NYR95_18765, NYR95_20670.
D-Glucose 6-phosphate <=> D-Glucose. ATP + D-Glucose <=> ADP + D-Glucose 6-phosphate (R00299, EC 2.7.1.2). Catalysed by glucokinase: glk (NYR95_12115), NYR95_16110, NYR95_16455.
D-Glucono-1,5-lactone <=> D-Gluconic acid. D-Glucono-1,5-lactone + H2O <=> D-Gluconic acid (R01519, EC 3.1.1.17). Catalysed by gluconolactonase: NYR95_03255, NYR95_22355.
D-Gluconic acid <=> 6-Phospho-D-gluconate. ATP + D-Gluconic acid <=> ADP + 6-Phospho-D-gluconate (R01737, EC 2.7.1.12). Catalysed by gluconokinase: NYR95_22160.
D-Glucose <=> D-Glucono-1,5-lactone. D-Glucose + Ubiquinone <=> D-Glucono-1,5-lactone + Ubiquinol (R06620, EC 1.1.5.2). Catalysed by quinoprotein glucose dehydrogenase: NYR95_09600, NYR95_16960.
D-Glucose 6-phosphate <=> D-Fructose 6-phosphate (R00771, EC 5.3.1.9). Catalysed by glucose-6-phosphate isomerase: pgi.
1D-myo-Inositol 3-phosphate <=> myo-Inositol. 1D-myo-Inositol 3-phosphate + H2O <=> myo-Inositol + Orthophosphate (R01187, EC 3.1.3.25). Catalysed by myo-inositol-1(or 4)-monophosphatase: NYR95_12900.
Starch <=> D-Glucose 1-phosphate. Starch + Orthophosphate <=> Amylose + D-Glucose 1-phosphate (R02111, EC 2.4.1.1). Catalysed by 4-alpha-glucanotransferase: NYR95_02575.
Starch <=> Maltose + Dextrin. Starch <=> Dextrin + Maltose (R02112, EC 3.2.1.1). Catalysed by alpha-amylase: NYR95_04770; maltose alpha-D-glucosyltransferase / alpha-amylase: treS (NYR95_00880).
Maltodextrin <=> Maltose. Maltodextrin + H2O <=> Maltose (R11262, EC 3.2.1.1). Catalysed by alpha-amylase: NYR95_04770; maltose alpha-D-glucosyltransferase / alpha-amylase: treS.
alpha,alpha-Trehalose <=> D-Glucose. alpha,alpha-Trehalose + H2O <=> 2 D-Glucose (R00010, EC 3.2.1.28). Catalysed by alpha,alpha-trehalase: treA (NYR95_03615).
L-Homoserine <=> O-Succinyl-L-homoserine. Succinyl-CoA + L-Homoserine <=> CoA + O-Succinyl-L-homoserine (R01777, EC 2.3.1.46). Catalysed by homoserine O-acetyltransferase/O-succinyltransferase: NYR95_12640, NYR95_15955.
O-Succinyl-L-homoserine <=> Succinate + L-Cystathionine. O-Succinyl-L-homoserine + L-Cysteine <=> L-Cystathionine + Succinate (R03260, EC 2.5.1.48). Catalysed by cystathionine gamma-synthase: NYR95_15950.
Succinate <=> Succinyl-CoA. ATP + Succinate + CoA <=> ADP + Orthophosphate + Succinyl-CoA (R00405, EC 6.2.1.5). Catalysed by succinyl-CoA synthetase alpha subunit: sucD (NYR95_17015); succinyl-CoA synthetase beta subunit: sucC (NYR95_17020).
Succinate <=> Fumarate. Quinone + Succinate <=> Hydroquinone + Fumarate (R02164, EC 1.3.5.1). Catalysed by succinate dehydrogenase flavoprotein subunit: sdhA (NYR95_12080); succinate dehydrogenase iron-sulfur subunit: NYR95_12070; succinate dehydrogenase cytochrome b subunit: sdhC (NYR95_12090); succinate dehydrogenase membrane anchor subunit: sdhD (NYR95_12085).
L-Threonine <=> Glycine. L-Threonine <=> Glycine + Acetaldehyde (R00751, EC 4.1.2.48). Catalysed by threonine aldolase: NYR95_02895.
L-Threonine <=> 2-Oxobutanoate. L-Threonine <=> 2-Oxobutanoate + Ammonia (R00996, EC 4.3.1.19). Catalysed by threonine dehydratase: NYR95_02175, NYR95_18185.
beta-Citronellol <=> (R)-(+)-Citronellal. beta-Citronellol + NAD+ <=> (R)-(+)-Citronellal + NADH + H+ (R10125, EC 1.1.1.-). Catalysed by citronellol/citronellal dehydrogenase: NYR95_18050.
Penicillin <=> 6-Aminopenicillanate. Penicillin + H2O <=> Carboxylate + 6-Aminopenicillanate (R02170, EC 3.5.1.11). Catalysed by penicillin G amidase: NYR95_00295, NYR95_08725.
Penicillin <=> Penicilloic acid. Penicillin + H2O <=> Penicilloic acid (R06363, EC 3.5.2.6). Catalysed by beta-lactamase class A: bla (NYR95_16690).
Fe-coproporphyrin III <=> Coproporphyrin III. Fe-coproporphyrin III + 2 H+ <=> Coproporphyrin III + Fe2+ (R11329, EC 4.99.1.9). Catalysed by protoporphyrin/coproporphyrin ferrochelatase: hemH.
Aminofructose 6-phosphate <=> Iminoerythrose 4-phosphate. Aminofructose 6-phosphate + D-Ribose 5-phosphate <=> Iminoerythrose 4-phosphate + Sedoheptulose 7-phosphate (R06590, EC 2.2.1.1). Catalysed by transketolase: tkt.
AMP <=> ADP. ATP + AMP <=> 2 ADP (R00127, EC 2.7.4.3). Catalysed by adenylate kinase: NYR95_18080.
IMP <=> 1-(5'-Phosphoribosyl)-5-formamido-4-imidazolecarboxamide. IMP + H2O <=> 1-(5'-Phosphoribosyl)-5-formamido-4-imidazolecarboxamide (R01127, EC 3.5.4.10). Catalysed by phosphoribosylaminoimidazolecarboxamide formyltransferase / IMP cyclohydrolase: purH (NYR95_03075).
IMP <=> Xanthosine 5'-phosphate. IMP + NAD+ + H2O <=> Xanthosine 5'-phosphate + NADH + H+ (R01130, EC 1.1.1.205). Catalysed by IMP dehydrogenase: guaB (NYR95_12375).
Xanthosine 5'-phosphate <=> Xanthine. Xanthosine 5'-phosphate + Diphosphate <=> Xanthine + 5-Phospho-alpha-D-ribose 1-diphosphate (R02142, EC 2.4.2.8). Catalysed by hypoxanthine phosphoribosyltransferase: NYR95_08160.
Xanthosine 5'-phosphate <=> Xanthosine. Xanthosine 5'-phosphate + H2O <=> Xanthosine + Orthophosphate (R02719, EC 3.1.3.5). Catalysed by 5'-nucleotidase: NYR95_09455; 5'/3'-nucleotidase: surE (NYR95_10085).
L-Asparagine <=> L-Aspartate. L-Asparagine + H2O <=> L-Aspartate + Ammonia (R00485, EC 3.5.1.1). Catalysed by L-asparaginase: NYR95_05350; L-asparaginase / beta-aspartyl-peptidase: NYR95_01420.
Sulfate <=> Adenylyl sulfate. ATP + Sulfate <=> Diphosphate + Adenylyl sulfate (R00529, EC 2.7.7.4). Catalysed by bifunctional enzyme CysN/CysC: cysN (NYR95_17380); sulfate adenylyltransferase subunit 2: cysD (NYR95_17385).
L-Asparagine <=> L-Aspartate. ATP + L-Aspartate + L-Glutamine + H2O <=> AMP + Diphosphate + L-Asparagine + L-Glutamate (R00578, EC 6.3.5.4). Catalysed by asparagine synthase (glutamine-hydrolysing): asnB (NYR95_03900), asnB (NYR95_08705), asnB (NYR95_08930).
N-Acetylornithine <=> L-Ornithine. N-Acetylornithine + H2O <=> Acetate + L-Ornithine (R00669, EC 3.5.1.16). Catalysed by acetylornithine deacetylase: NYR95_12745.
Ethanol <=> Acetaldehyde. Ethanol + NADP+ <=> Acetaldehyde + NADPH + H+ (R00746, EC 1.1.1.2). Catalysed by alcohol dehydrogenase (NADP+): NYR95_00160, NYR95_06590, NYR95_11615, NYR95_11660.
Ethanol <=> Acetaldehyde. Ethanol + NAD+ <=> Acetaldehyde + NADH + H+ (R00754, EC 1.1.1.1). Catalysed by S-(hydroxymethyl)glutathione dehydrogenase / alcohol dehydrogenase: NYR95_03870, NYR95_18570.
5-Phosphoribosylamine <=> 5-Phospho-alpha-D-ribose 1-diphosphate. 5-Phosphoribosylamine + Diphosphate + L-Glutamate <=> L-Glutamine + 5-Phospho-alpha-D-ribose 1-diphosphate + H2O (R01072, EC 2.4.2.14). Catalysed by amidophosphoribosyltransferase: purF (NYR95_05840).
L-Leucine <=> 4-Methyl-2-oxopentanoate. L-Leucine + H2O + NAD+ <=> 4-Methyl-2-oxopentanoate + Ammonia + NADH + H+ (R01088, EC 1.4.1.9). Catalysed by leucine dehydrogenase: NYR95_08250.
L-Leucine <=> 4-Methyl-2-oxopentanoate. L-Leucine + 2-Oxoglutarate <=> 4-Methyl-2-oxopentanoate + L-Glutamate (R01090, EC 2.6.1.42). Catalysed by branched-chain amino acid aminotransferase: NYR95_05325.
Butanoyl-CoA <=> Crotonoyl-CoA. Butanoyl-CoA + NAD+ <=> Crotonoyl-CoA + NADH + H+ (R01171, EC 1.3.1.44). Catalysed by enoyl-[acyl-carrier protein] reductase / trans-2-enoyl-CoA reductase (NAD+): NYR95_00760.
alpha-D-Glucose <=> beta-D-Glucose (R01602, EC 5.1.3.3). Catalysed by aldose 1-epimerase: NYR95_07165.
beta-D-Glucose <=> beta-D-Glucose 6-phosphate. ATP + beta-D-Glucose <=> ADP + beta-D-Glucose 6-phosphate (R01600, EC 2.7.1.2). Catalysed by glucokinase: glk, NYR95_16110, NYR95_16455.
alpha-D-Glucose <=> alpha-D-Glucose 6-phosphate. ATP + alpha-D-Glucose <=> ADP + alpha-D-Glucose 6-phosphate (R01786, EC 2.7.1.2). Catalysed by glucokinase: glk, NYR95_16110, NYR95_16455.
(S)-3-Hydroxybutanoyl-CoA <=> Acetoacetyl-CoA. (S)-3-Hydroxybutanoyl-CoA + NAD+ <=> Acetoacetyl-CoA + NADH + H+ (R01975, EC 1.1.1.35). Catalysed by 3-hydroxyacyl-CoA dehydrogenase / enoyl-CoA hydratase / 3-hydroxybutyryl-CoA epimerase: NYR95_08075.
N-Acetylornithine <=> N-Acetyl-L-glutamate 5-semialdehyde. N-Acetylornithine + 2-Oxoglutarate <=> N-Acetyl-L-glutamate 5-semialdehyde + L-Glutamate (R02283, EC 2.6.1.11). Catalysed by acetylornithine/N-succinyldiaminopimelate aminotransferase: NYR95_18025.
Prunasin <=> Mandelonitrile. Prunasin + H2O <=> Mandelonitrile + D-Glucose (R02558, EC 3.2.1.21). Catalysed by beta-glucosidase: NYR95_03210, NYR95_06585, NYR95_08790, NYR95_10425, NYR95_16140, NYR95_20445, NYR95_22320.
Prunasin <=> Amygdalin. Prunasin + D-Glucose <=> Amygdalin + H2O (R02985, EC 3.2.1.21). Catalysed by beta-glucosidase: NYR95_03210, NYR95_06585, NYR95_08790, NYR95_10425, NYR95_16140, NYR95_20445, NYR95_22320.
(S)-3-Hydroxybutanoyl-CoA <=> Crotonoyl-CoA. (S)-3-Hydroxybutanoyl-CoA <=> Crotonoyl-CoA + H2O (R03026, EC 4.2.1.150, 4.2.1.17). Catalysed by short-chain-enoyl-CoA hydratase: NYR95_09380; 3-hydroxyacyl-CoA dehydrogenase / enoyl-CoA hydratase / 3-hydroxybutyryl-CoA epimerase: NYR95_08075.
Links (S)-2-Methylbutanoyl-CoA and CoA. (S)-2-Methylbutanoyl-CoA + Enzyme N6-(dihydrolipoyl)lysine <=> CoA + [Dihydrolipoyllysine-residue (2-methylpropanoyl)transferase] S-(2-methylbutanoyl)dihydrolipoyllysine (R03174, EC 2.3.1.168). Catalysed by 2-oxoisovalerate dehydrogenase E2 component (dihydrolipoyl transacylase): NYR95_02675.
5-Phosphoribosylamine <=> 5'-Phosphoribosylglycinamide. ATP + 5-Phosphoribosylamine + Glycine <=> ADP + Orthophosphate + 5'-Phosphoribosylglycinamide (R04144, EC 6.3.4.13). Catalysed by phosphoribosylamine---glycine ligase: purD (NYR95_03065).
5'-Phosphoribosylglycinamide <=> 5'-Phosphoribosyl-N-formylglycinamide. 10-Formyltetrahydrofolate + 5'-Phosphoribosylglycinamide <=> Tetrahydrofolate + 5'-Phosphoribosyl-N-formylglycinamide (R04325, EC 2.1.2.2). Catalysed by phosphoribosylglycinamide formyltransferase 1: purN (NYR95_15910).
5'-Phosphoribosyl-N-formylglycinamide <=> 2-(Formamido)-N1-(5'-phosphoribosyl)acetamidine. ATP + 5'-Phosphoribosyl-N-formylglycinamide + L-Glutamine + H2O <=> ADP + Orthophosphate + 2-(Formamido)-N1-(5'-phosphoribosyl)acetamidine + L-Glutamate (R04463, EC 6.3.5.3). Catalysed by phosphoribosylformylglycinamidine synthase: purL (NYR95_04280).
2-(Formamido)-N1-(5'-phosphoribosyl)acetamidine <=> Aminoimidazole ribotide. ATP + 2-(Formamido)-N1-(5'-phosphoribosyl)acetamidine <=> ADP + Orthophosphate + Aminoimidazole ribotide (R04208, EC 6.3.3.1). Catalysed by phosphoribosylformylglycinamidine cyclo-ligase: purM (NYR95_15895).
Aminoimidazole ribotide <=> 5-Carboxyamino-1-(5-phospho-D-ribosyl)imidazole. ATP + Aminoimidazole ribotide + HCO3- <=> ADP + Orthophosphate + 5-Carboxyamino-1-(5-phospho-D-ribosyl)imidazole (R07404, EC 6.3.4.18). Catalysed by 5-(carboxyamino)imidazole ribonucleotide synthase: NYR95_14490.
5-Carboxyamino-1-(5-phospho-D-ribosyl)imidazole <=> 1-(5-Phospho-D-ribosyl)-5-amino-4-imidazolecarboxylate (R07405, EC 5.4.99.18). Catalysed by 5-(carboxyamino)imidazole ribonucleotide mutase: purE (NYR95_14495).
1-(5-Phospho-D-ribosyl)-5-amino-4-imidazolecarboxylate <=> 1-(5'-Phosphoribosyl)-5-amino-4-(N-succinocarboxamide)-imidazole. ATP + 1-(5-Phospho-D-ribosyl)-5-amino-4-imidazolecarboxylate + L-Aspartate <=> ADP + Orthophosphate + 1-(5'-Phosphoribosyl)-5-amino-4-(N-succinocarboxamide)-imidazole (R04591, EC 6.3.2.6). Catalysed by phosphoribosylaminoimidazole-succinocarboxamide synthase: NYR95_02815.
1-(5'-Phosphoribosyl)-5-amino-4-(N-succinocarboxamide)-imidazole <=> 1-(5'-Phosphoribosyl)-5-amino-4-imidazolecarboxamide. 1-(5'-Phosphoribosyl)-5-amino-4-(N-succinocarboxamide)-imidazole <=> Fumarate + 1-(5'-Phosphoribosyl)-5-amino-4-imidazolecarboxamide (R04559, EC 4.3.2.2). Catalysed by adenylosuccinate lyase: purB (NYR95_09145).
1-(5'-Phosphoribosyl)-5-amino-4-imidazolecarboxamide <=> 1-(5'-Phosphoribosyl)-5-formamido-4-imidazolecarboxamide. 10-Formyltetrahydrofolate + 1-(5'-Phosphoribosyl)-5-amino-4-imidazolecarboxamide <=> Tetrahydrofolate + 1-(5'-Phosphoribosyl)-5-formamido-4-imidazolecarboxamide (R04560, EC 2.1.2.3). Catalysed by phosphoribosylaminoimidazolecarboxamide formyltransferase / IMP cyclohydrolase: purH.
5'-Phosphoribosylglycinamide <=> 5'-Phosphoribosyl-N-formylglycinamide. Formate + ATP + 5'-Phosphoribosylglycinamide <=> ADP + Orthophosphate + 5'-Phosphoribosyl-N-formylglycinamide (R06974, EC 6.3.1.21). Catalysed by phosphoribosylglycinamide formyltransferase 2: purT (NYR95_06880).
(2S,3S)-3-Hydroxy-2-methylbutanoyl-CoA <=> 2-Methylacetoacetyl-CoA. (2S,3S)-3-Hydroxy-2-methylbutanoyl-CoA + NAD+ <=> 2-Methylacetoacetyl-CoA + NADH + H+ (R04203, EC 1.1.1.35). Catalysed by 3-hydroxyacyl-CoA dehydrogenase / enoyl-CoA hydratase / 3-hydroxybutyryl-CoA epimerase: NYR95_08075.
(2S,3S)-3-Hydroxy-2-methylbutanoyl-CoA <=> 2-Methylbut-2-enoyl-CoA. (2S,3S)-3-Hydroxy-2-methylbutanoyl-CoA <=> 2-Methylbut-2-enoyl-CoA + H2O (R04204, EC 4.2.1.17). Catalysed by 3-hydroxyacyl-CoA dehydrogenase / enoyl-CoA hydratase / 3-hydroxybutyryl-CoA epimerase: NYR95_08075.
2-Octaprenyl-6-methoxy-1,4-benzoquinone <=> 2-Octaprenyl-3-methyl-6-methoxy-1,4-benzoquinone. 2-Octaprenyl-6-methoxy-1,4-benzoquinone + S-Adenosyl-L-methionine <=> 2-Octaprenyl-3-methyl-6-methoxy-1,4-benzoquinone + S-Adenosyl-L-homocysteine (R04990). Catalysed by demethylmenaquinone methyltransferase / 2-methoxy-6-polyprenyl-1,4-benzoquinol methylase: ubiE.
2-Octaprenyl-3-methyl-5-hydroxy-6-methoxy-1,4-benzoquinone <=> Ubiquinone-8. 2-Octaprenyl-3-methyl-5-hydroxy-6-methoxy-1,4-benzoquinone + S-Adenosyl-L-methionine <=> Ubiquinone-8 + S-Adenosyl-L-homocysteine (R05614, EC 2.1.1.64). Catalysed by 2-polyprenyl-6-hydroxyphenyl methylase / 3-demethylubiquinone-9 3-methyltransferase: ubiG.
UDP-glucose <=> D-Glucose 1-phosphate. UTP + D-Glucose 1-phosphate <=> Diphosphate + UDP-glucose (R00289, EC 2.7.7.9). Catalysed by UTP--glucose-1-phosphate uridylyltransferase: galU (NYR95_12400).
D-Fructose <=> D-Fructose 6-phosphate. ATP + D-Fructose <=> ADP + D-Fructose 6-phosphate (R00760, EC 2.7.1.4). Catalysed by fructokinase: NYR95_09235.
Sucrose <=> D-Fructose. Sucrose + H2O <=> D-Fructose + D-Glucose (R00801, EC 3.2.1.20). Catalysed by alpha-glucosidase: NYR95_14255, NYR95_14275, NYR95_17305.
UDP-glucose <=> alpha,alpha'-Trehalose 6-phosphate. UDP-glucose + alpha-D-Glucose 6-phosphate <=> UDP + alpha,alpha'-Trehalose 6-phosphate (R02737, EC 2.4.1.15). Catalysed by trehalose 6-phosphate synthase: otsA (NYR95_16955).
alpha,alpha'-Trehalose 6-phosphate <=> alpha,alpha-Trehalose. alpha,alpha'-Trehalose 6-phosphate + H2O <=> alpha,alpha-Trehalose + Orthophosphate (R02778, EC 3.1.3.12). Catalysed by trehalose 6-phosphate phosphatase: otsB (NYR95_16945).
(S)-3-Methyl-2-oxopentanoic acid + Enzyme N6-(lipoyl)lysine <=> [Dihydrolipoyllysine-residue (2-methylpropanoyl)transferase] S-(2-methylbutanoyl)dihydrolipoyllysine + CO2 (R04225, EC 1.2.4.4). Catalysed by 2-oxoisovalerate dehydrogenase E1 component subunit alpha: pdhA (NYR95_02690); 2-oxoisovalerate dehydrogenase E1 component subunit beta: NYR95_02685.
Enzyme N6-(dihydrolipoyl)lysine + NAD+ <=> Enzyme N6-(lipoyl)lysine + NADH + H+ (R07618, EC 1.8.1.4). Catalysed by dihydrolipoyl dehydrogenase: lpdA.

[Other genes on the map]
NYR95_12455: carbon-nitrogen hydrolase [K12251; EC 3.5.1.53]

[Modules complete in this genome]
Valine/isoleucine biosynthesis, pyruvate => valine / 2-oxobutanoate => isoleucine (M00019)
Shikimate pathway, phosphoenolpyruvate + erythrose-4P => chorismate (M00022)
Tryptophan biosynthesis, chorismate => tryptophan (M00023)
Phenylalanine biosynthesis, chorismate => phenylpyruvate => phenylalanine (M00024)
Riboflavin biosynthesis, plants and bacteria, GTP => riboflavin/FMN/FAD (M00125)
Histidine biosynthesis, PRPP => histidine (M00026)
Glyoxylate cycle (M00012)
Pantothenate biosynthesis, valine/L-aspartate => pantothenate (M00119)
Threonine biosynthesis, aspartate => homoserine => threonine (M00018)
Heme biosynthesis, plants and bacteria, glutamate => heme (M00121)
Leucine biosynthesis, 2-oxoisovalerate => 2-oxoisocaproate (M00432)
Siroheme biosynthesis, glutamyl-tRNA => siroheme (M00846)
dTDP-L-Rha biosynthesis, Glc-1P => dTDP-L-Rha (M00793)
